De Novo Triacylglycerol Biosynthesis TG(20:0/a-17:0/15:0) (SMP0033987, PW034889)

Organism: Homo sapiens
Category: Metabolic

Summary:
A triglyceride (TG, triacylglycerol, TAG, or triacylglyceride) is an ester derived from glycerol and three fatty acids. Triglycerides are the main constituents of body fat in humans and other animals, as well as vegetable fat. They are also present in the blood to enable the bidirectional transference of adipose fat and blood glucose from the liver, and are a major component of human skin oils. (Wikipedia) De novo biosynthesis of triglycerides is also known as the phosphatidic acid pathway, and it is mainly associated with the liver and adipose tissue. All membrane-localized enzymes are coloured dark green in the image. First, dihydroxyacetone phosphate (or glycerone phosphate) from glycolysis is used by the cytosolic enzyme glycerol-3-phosphate dehydrogenase [NAD(+)] to synthesize sn-glycerol 3-phosphate. Second, the mitochondrial outer membrane enzyme glycerol-3-phosphate acyltransferase esterifies an acyl-group to the sn-1 position of sn-glycerol 3-phosphate to form 1-acyl-sn-glycerol 3-phosphate (lysophosphatidic acid or LPA). The next three steps are localized to the endoplasmic reticulum membrane. The enzyme 1-acyl-sn-glycerol-3-phosphate acyltransferase converts LPA into phosphatidic acid (1,2-diacyl-sn-glycerol 3-phosphate) by esterifying an acyl-group to the sn-2 position of the glycerol backbone. Next, magnesium-dependent phosphatidate phosphatase catalyzes the conversion of phosphatidic acid into diacylglycerol. Last, the enzyme diacylglycerol O-acyltransferase synthesizes triacylglycerol from diacylglycerol and a fatty acyl-CoA.

Steps:
1. NADH + Dihydroxyacetone phosphate + Hydrogen Ion => NAD + Glycerol 3-phosphate; catalysed by Glycerol-3-phosphate dehydrogenase [NAD(+)], cytoplasmic (GPD1)
2. Eicosanoyl-CoA + Glycerol 3-phosphate => Coenzyme A + LPA(20:0/0:0); catalysed by Glycerol-3-phosphate acyltransferase 1, mitochondrial (GPAM)
3. Anteisoheptadecanoyl-CoA + LPA(20:0/0:0) => Coenzyme A + PA(20:0/a-17:0); catalysed by 1-acyl-sn-glycerol-3-phosphate acyltransferase alpha (AGPAT1)
4. Water + PA(20:0/a-17:0) => DG(20:0/a-17:0/0:0) + Phosphate; catalysed by Phosphatidate phosphatase LPIN1 (LPIN1)
5. Pentadecanoyl-CoA + DG(20:0/a-17:0/0:0) => Coenzyme A + TG(20:0/a-17:0/15:0); catalysed by Diacylglycerol O-acyltransferase 1 (DGAT1)

Linked pathways:
Glycolysis via Dihydroxyacetone phosphate

Proteins:
Glycerol-3-phosphate acyltransferase 1, mitochondrial (GPAM, Q9HCL2); Glycerol-3-phosphate dehydrogenase [NAD(+)], cytoplasmic (GPD1, P21695); 1-acyl-sn-glycerol-3-phosphate acyltransferase alpha (AGPAT1, Q99943); Diacylglycerol O-acyltransferase 1 (DGAT1, O75907); Phosphatidate phosphatase LPIN1 (LPIN1, Q14693)

Metabolites:
Anteisoheptadecanoyl-CoA; Coenzyme A; DG(20:0/a-17:0/0:0); Dihydroxyacetone phosphate; Eicosanoyl-CoA; Glycerol 3-phosphate; Hydrogen Ion; LPA(20:0/0:0); NAD; NADH; PA(20:0/a-17:0); Pentadecanoyl-CoA; Phosphate; TG(20:0/a-17:0/15:0); Water

References:
PMID 18238778, PMID 21873652, PMID 16214399, PMID 8944226, PMID 24549054, PMID 7772607, PMID 14702039, PMID 17974005